A KEGG organism pathway
Organism: Paenibacillus sp. FSL R5-0345 (Prokaryotes > Bacteria > Bacilli > Paenibacillus)
Projected from a reference pathway through KEGG orthologs, so not all of it need apply to this organism.

[Reactions]
- Benzoyl phosphate => Benzoate. Benzoyl phosphate + H2O <=> Benzoate + Orthophosphate (R01421, EC 3.6.1.7). Catalysed by acylphosphatase: R50345_14440.
- Phenol => 4-Hydroxybenzoate. 4-Hydroxybenzoate <=> Phenol + CO2 (R01238, EC 4.1.1.61). Catalysed by flavin prenyltransferase: R50345_20780.
- Benzamide => Benzoate. Benzamide + H2O <=> Benzoate + Ammonia (R05590, EC 3.5.1.4). Catalysed by amidase: R50345_07360, R50345_07960, R50345_05300, R50345_07000, R50345_04230.
- Gallate => 1,2,3-Trihydroxybenzene. Gallate <=> 1,2,3-Trihydroxybenzene + CO2 (R03247, EC 4.1.1.59). Catalysed by gallate decarboxylase subunit D: R50345_16770.

The pathway described above: Aminobenzoate degradation - Paenibacillus sp. FSL R5-0345
KEGG pathway paef00627
Class: Metabolism > Xenobiotics biodegradation and metabolism
